A KEGG organism pathway
Organism: Corynebacterium pseudotuberculosis CS_10 (Prokaryotes > Bacteria > Actinomycetota > Corynebacterium)
Genes are placed on KEGG's reference pathway by orthology. The organism may not use every step.

Reactions
* GM4 => Galactosylceramide. Galactosylceramide + N-Acetylneuraminate <=> GM4 + H2O (R04018, EC 3.2.1.18). Catalysed by sialidase-1: CPTB_00609.
* GM3 => Lactosylceramide. Lactosylceramide + N-Acetylneuraminate <=> GM3 + H2O (R03491, EC 3.2.1.18). Catalysed by sialidase-1: CPTB_00609.

The pathway described above: Sphingolipid metabolism - Corynebacterium pseudotuberculosis CS_10
KEGG pathway cpsu00600
Class: Metabolism > Lipid metabolism
